One subsystem of Path2Models BMID000000141682, a genome-scale metabolic model of Leptospira biflexa serovar Patoc (strain Patoc 1 / Ames): 24 reactions and 22 genes.
The model assigns no subsystems; reactions are grouped by the KEGG pathway of their KEGG reaction, so a group may be only a fragment of its pathway. Arrows are two-way because the pipeline did not curate directions.

- H(+) + GDP-4-dehydro-6-deoxy-alpha-D-mannose(2-) + NADPH ⇌ GDP-beta-L-fucose(2-) + NADP(+) in the intracellular. GDP-L-fucose:NADP+ 4-oxidoreductase (3,5-epimerizing) (EC 1.1.1.271), encoded by LBF_1985. KEGG R05692.
- H(+) + UDP-N-acetyl-3-O-(1-carboxylatovinyl)-alpha-D-glucosamine + NADPH ⇌ NADP(+) + UDP-N-acetyl-alpha-D-muramate in the intracellular. UDP-N-acetylmuramate:NADP+ oxidoreductase (EC 1.1.1.158), encoded by LBF_3253. KEGG R03192.
- H(+) + NADH(2-) + UDP-N-acetyl-3-O-(1-carboxylatovinyl)-alpha-D-glucosamine ⇌ UDP-N-acetyl-alpha-D-muramate + NAD(+) in the intracellular. UDP-N-acetylmuramate:NADP+ oxidoreductase (EC 1.1.1.158), encoded by LBF_3253. KEGG R03191.
- H2O + UDP-D-glucose(2-) + 2 NAD(+) ⇌ 3 H(+) + 2 NADH(2-) + UDP-alpha-D-glucuronate(3-) in the intracellular. UDP-glucose:NAD+ 6-oxidoreductase (EC 1.1.1.22), encoded by LBF_0904. KEGG R00286.
- H2O + GDP-4-dehydro-6-deoxy-alpha-D-mannose(2-) ⇌ GDP-alpha-D-mannose in the intracellular. GDP-mannose 4,6-hydro-lyase (GDP-4-dehydro-6-deoxy-D-mannose-forming) (EC 4.2.1.47), encoded by LBF_0161. KEGG R00888.
- H(+) + GTP + alpha-D-mannose 1-phosphate(2-) ⇌ diphosphate(3-) + GDP-alpha-D-mannose in the intracellular. GTP:alpha-D-mannose-1-phosphate guanylyltransferase (EC 2.7.7.13), encoded by LBF_0462. KEGG R00885.
- H(+) + GDP-alpha-D-mannose + phosphate ⇌ H(+) + GDP(2-) + alpha-D-mannose 1-phosphate(2-) in the intracellular. GDP:D-mannose-1-phosphate guanylyltransferase (EC 2.7.7.22), encoded by LBF_0462. KEGG R00883.
- alpha-D-mannose 1-phosphate(2-) ⇌ D-mannopyranose 6-phosphate(2-) in the intracellular. D-mannose 6-phosphate 1,6-phosphomutase (EC 5.4.2.8), encoded by LBF_0497 or LBF_2249. KEGG R01818.
- beta-D-fructofuranose 6-phosphate(2-) ⇌ D-mannopyranose 6-phosphate(2-) in the intracellular. D-mannose-6-phosphate aldose-ketose-isomerase (EC 5.3.1.8), encoded by LBF_2974. KEGG R00772, R01819.
- H(+) + diphosphate(3-) + UDP-D-glucose(2-) ⇌ H(+) + UTP (3-) + alpha-D-glucose 1-phosphate(2-) in the intracellular. UTP:alpha-D-glucose-1-phosphate uridylyltransferase (EC 2.7.7.9), encoded by LBF_4079. KEGG R00289.
- H(+) + ATP + alpha-D-glucose 1-phosphate(2-) ⇌ diphosphate(3-) + ADP-D-glucose in the intracellular. ATP:alpha-D-glucose-1-phosphate adenylyltransferase (EC 2.7.7.27), encoded by LBF_1867. KEGG R00948.
- H(+) + diphosphate(3-) + UDP-N-acetyl-alpha-D-glucosamine(2-) ⇌ H(+) + UTP (3-) + N-acetyl-alpha-D-glucosamine 1-phosphate(2-) in the intracellular. UTP:N-acetyl-alpha-D-glucosamine-1-phosphate uridylyltransferase (EC 2.7.7.23), encoded by LBF_0230. KEGG R00416.
- UDP-D-glucose(2-) ⇌ UDP-alpha-D-galactose in the intracellular. UDP-glucose 4-epimerase (EC 5.1.3.2), encoded by LBF_0113 or LBF_0340. KEGG R00291.
- H(+) + alpha-D-galactose 1-phosphate(2-) + ADP ⇌ ATP + D-galactopyranose in the intracellular. ATP:D-galactose 1-phosphotransferase (EC 2.7.1.6), encoded by LBF_0073. KEGG R01092.
- UDP-N-acetyl-alpha-D-glucosamine(2-) + phosphoenolpyruvate ⇌ UDP-N-acetyl-3-O-(1-carboxylatovinyl)-alpha-D-glucosamine + phosphate in the intracellular. Phosphoenolpyruvate:UDP-N-acetyl-D-glucosamine 1-carboxyvinyl-transferase (EC 2.5.1.7), encoded by LBF_0925. KEGG R00660.
- H2O + N-acetyl-alpha-D-mannosamine + phosphoenolpyruvate ⇌ N-acetylneuraminate + phosphate in the intracellular. phosphoenolpyruvate:N-acetyl-D-mannosamine C-(1-carboxyvinyl)transferase (phosphate-hydrolysing, 2-carboxy-2-oxoethyl-forming) (EC 2.5.1.56, 4.1.3.19), encoded by LBF_1974. KEGG R01804.
- CDP-3,6-dideoxy-D-mannose(2-) ⇌ CDP-3,6-dideoxy-D-glucose(2-) in the intracellular. CDP-3,6-dideoxy-D-glucose 2-epimerase (EC 5.1.3.10), encoded by LBF_4117. KEGG R04266.
- N,N'-diacetylchitobiose + H2O ⇌ 2 N-acetyl-D-glucosamine in the intracellular. chitobiose N-acetylglucosaminohydrolase (EC 3.2.1.52), encoded by LBF_0927. KEGG R00022, R06141.
- N-acetyl-D-mannosamine-6-phosphate + H2O + phosphoenolpyruvate ⇌ N-acetylneuraminate-9-phosphate + phosphate in the intracellular. phosphoenolpyruvate:N-acetyl-D-mannosamine-6-phosphate C-(1-carboxyvinyl)transferase (phosphate-hydrolysing, 2-carboxy-2-oxoethyl-forming) (EC 2.5.1.56, 2.5.1.57), encoded by LBF_1974. KEGG R04435.
- beta-D-fructofuranose 6-phosphate(2-) ⇌ alpha-D-glucose 6-phosphate(2-) in the intracellular. alpha-D-Glucose 6-phosphate ketol-isomerase (EC 5.3.1.9), encoded by LBF_0074. KEGG R02740.
- H(+) + alpha-D-glucose 6-phosphate(2-) + ADP ⇌ ATP + alpha-D-glucose in the intracellular. ATP:alpha-D-glucose 6-phosphotransferase (EC 2.7.1.1, 2.7.1.2), encoded by LBF_1442. KEGG R01786.
- an oligophosphate + alpha-D-glucose ⇌ an oligophosphate + alpha-D-glucose 6-phosphate(2-) in the intracellular. Polyphosphate:D-glucose 6-phosphotransferase (EC 2.7.1.63), encoded by LBF_1442. KEGG R02189.
- L-glutamine zwitterion + beta-D-fructofuranose 6-phosphate(2-) ⇌ 2-ammonio-2-deoxy-D-glucopyranose 6-phosphate(1-) + L-glutamate in the intracellular. L-glutamine:D-fructose-6-phosphate isomerase (deaminating) (EC 2.6.1.16), encoded by LBF_0498 or LBF_0698. KEGG R00768.
- H2O + 2-ammonio-2-deoxy-D-glucopyranose 6-phosphate(1-) ⇌ NH4(+) + beta-D-fructofuranose 6-phosphate(2-) in the intracellular. D-glucosamine-6-phosphate aminohydrolase (ketol isomerizing) (EC 3.5.99.6), encoded by LBF_0698 or LBF_0498. KEGG R00765.

Subsystem: Amino sugar and nucleotide sugar metabolism